GCF_964240515.1 (pascalaldo/bigg_models_data): Cofactor and Prosthetic Group Biosynthesis
Organism: an organism or community that the file does not name
81 reactions and 71 genes.
The model file names no subsystems; reactions are grouped by the subsystem or pathway that their identifiers have in BiGG, VMH, KEGG or MetaCyc, so a group may be only a fragment of its pathway.

- Chorismate + L-Glutamine => 4-amino-4-deoxychorismate + L-Glutamate in the cytosol. 4-amino-4-deoxychorismate synthase (EC 2.6.1.85), encoded by CLOINNGCF_964240515_06985. Rhea 11672, 11673; KEGG R01716; MetaNetX MNXR95440.
- 4-amino-4-deoxychorismate => 4-Aminobenzoate + H+ + Pyruvate in the cytosol. 4-aminobenzoate synthase (EC 4.1.3.38), encoded by CLOINNGCF_964240515_12290. Rhea 16201, 16202; KEGG R05553; MetaNetX MNXR95436.
- Glyceraldehyde 3-phosphate + H+ + Pyruvate => CO2 + 1-deoxy-D-xylulose 5-phosphate in the cytosol. 1-deoxy-D-xylulose 5-phosphate synthase (EC 2.2.1.7), encoded by CLOINNGCF_964240515_00355. Rhea 12605, 12606; KEGG R05636; MetaNetX MNXR97831.
- 1-deoxy-D-xylulose 5-phosphate + H+ + Nicotinamide adenine dinucleotide phosphate - reduced => 2-C-methyl-D-erythritol 4-phosphate + Nicotinamide adenine dinucleotide phosphate in the cytosol. 1-deoxy-D-xylulose reductoisomerase (EC 1.1.1.267), encoded by CLOINNGCF_964240515_00815. Rhea 13717, 13718; KEGG R05688; MetaNetX MNXR97830.
- 2-C-methyl-D-erythritol 4-phosphate + CTP + H+ => 4-(cytidine 5'-diphospho)-2-C-methyl-D-erythritol + Diphosphate in the cytosol. 2-C-methyl-D-erythritol 4-phosphate cytidylyltransferase (EC 2.7.7.60), encoded by CLOINNGCF_964240515_19305. Rhea 13429, 13430; KEGG R05633; MetaNetX MNXR96807.
- 4-(cytidine 5'-diphospho)-2-C-methyl-D-erythritol + ATP => 2-phospho-4-(cytidine 5'-diphospho)-2-C-methyl-D-erythritol + ADP + H+ in the cytosol. 4-(cytidine 5'-diphospho)-2-C-methyl-D-erythritol kinase (EC 2.7.1.148), encoded by CLOINNGCF_964240515_13725. Rhea 18437, 18438; KEGG R05634; MetaNetX MNXR96558.
- 2-phospho-4-(cytidine 5'-diphospho)-2-C-methyl-D-erythritol => 2-C-methyl-D-erythritol 2,4-cyclodiphosphate + CMP in the cytosol. 2-C-methyl-D-erythritol 2,4-cyclodiphosphate synthase (EC 4.6.1.12), encoded by CLOINNGCF_964240515_12740. Rhea 23864, 23865; KEGG R05637; MetaNetX MNXR101424.
- 2-C-methyl-D-erythritol 2,4-cyclodiphosphate + Nicotinamide adenine dinucleotide - reduced => 1-hydroxy-2-methyl-2-(E)-butenyl 4-diphosphate + H2O + Nicotinamide adenine dinucleotide in the cytosol. 2C-methyl-D-erythritol 2,4 cyclodiphosphate dehydratase, encoded by CLOINNGCF_964240515_00125. MetaNetX MNXR101448.
- 1-hydroxy-2-methyl-2-(E)-butenyl 4-diphosphate + H+ + Nicotinamide adenine dinucleotide - reduced => Dimethylallyl diphosphate + H2O + Nicotinamide adenine dinucleotide in the cytosol. 1-hydroxy-2-methyl-2-(E)-butenyl 4-diphosphate reductase (dmpp) (EC 1.17.1.2), encoded by CLOINNGCF_964240515_00105 or CLOINNGCF_964240515_00735. MetaNetX MNXR97524.
- Dimethylallyl diphosphate + Isopentenyl diphosphate => Geranyl diphosphate + Diphosphate in the cytosol. Dimethylallyltranstransferase (EC 2.5.1.1), encoded by CLOINNGCF_964240515_00360. Rhea 22408, 22409; KEGG R01658; MetaNetX MNXR97512.
- Geranyl diphosphate + Isopentenyl diphosphate => Farnesyl diphosphate + Diphosphate in the cytosol. Geranyltranstransferase (EC 2.5.1.10), encoded by CLOINNGCF_964240515_00360. Rhea 19361, 19362; KEGG R02003; MetaNetX MNXR99634.
- Farnesyl diphosphate + 5 Isopentenyl diphosphate => All-trans-Octaprenyl diphosphate + 5 Diphosphate in the cytosol. Octaprenyl pyrophosphate synthase (EC 2.5.1.90), no gene assigned. Rhea 27798, 27799; KEGG R09248; MetaNetX MNXR102153.
- Farnesyl diphosphate + 8 Isopentenyl diphosphate + H+ => 8 Diphosphate + Undecaprenyl diphosphate in the cytosol. Undecaprenyl diphosphate synthase (EC 2.5.1.31), encoded by CLOINNGCF_964240515_00825. MetaNetX MNXR105043.
- Isopentenyl diphosphate <=> Dimethylallyl diphosphate in the cytosol. Isopentenyl-diphosphate D-isomerase (EC 5.3.3.2), encoded by CLOINNGCF_964240515_19440. Rhea 23284, 23285; KEGG R01123; MetaNetX MNXR100796.
- 1-hydroxy-2-methyl-2-(E)-butenyl 4-diphosphate + H+ + Nicotinamide adenine dinucleotide - reduced => H2O + Isopentenyl diphosphate + Nicotinamide adenine dinucleotide in the cytosol. 1-hydroxy-2-methyl-2-(E)-butenyl 4-diphosphate reductase (ipdp) (EC 1.17.1.2), encoded by CLOINNGCF_964240515_00105 or CLOINNGCF_964240515_00735. MetaNetX MNXR100874.
- ATP + Dihydropteroate + L-Glutamate => ADP + 7,8-Dihydrofolate + H+ + Phosphate in the cytosol. Dihydrofolate synthase (EC 6.3.2.12, 6.3.2.17), encoded by CLOINNGCF_964240515_03350. Rhea 23584, 23585; KEGG R02237; MetaNetX MNXR140043.
- 7,8-Dihydrofolate + H+ + Nicotinamide adenine dinucleotide phosphate - reduced <=> Nicotinamide adenine dinucleotide phosphate + 5,6,7,8-Tetrahydrofolate in the cytosol. Dihydrofolate reductase (EC 1.5.1.3), encoded by CLOINNGCF_964240515_00630 or CLOINNGCF_964240515_19870 or CLOINNGCF_964240515_20100. Rhea 15009, 15010; KEGG R00939; MetaNetX MNXR97401.
- ATP + L-Glutamate + TRNA (Glu) => AMP + L-Glutamyl-tRNA(Glu) + Diphosphate in the cytosol. Glutamyl-tRNA synthetase (EC 6.1.1.17, 6.1.1.24), encoded by CLOINNGCF_964240515_06380. KEGG R05578; MetaNetX MNXR100295.
- L-Glutamyl-tRNA(Glu) + H+ + Nicotinamide adenine dinucleotide phosphate - reduced => L-Glutamate 1-semialdehyde + Nicotinamide adenine dinucleotide phosphate + TRNA (Glu) in the cytosol. Glutamyl-tRNA reductase (EC 1.2.1.70), encoded by CLOINNGCF_964240515_01310. KEGG R04109; MetaNetX MNXR100294.
- L-Glutamate 1-semialdehyde <=> 5-Amino-4-oxopentanoate in the cytosol. Glutamate-1-semialdehyde aminotransferase (EC 5.4.3.8), encoded by CLOINNGCF_964240515_01290. Rhea 14265, 14266; KEGG R02272; MetaNetX MNXR99850.
- 2 5-Amino-4-oxopentanoate => 2 H2O + H+ + Porphobilinogen in the cytosol. Porphobilinogen synthase (EC 4.2.1.24), encoded by CLOINNGCF_964240515_01295. Rhea 24064, 24065; KEGG R00036; MetaNetX MNXR103095.
- H2O + 4 Porphobilinogen => Hydroxymethylbilane + 4 Ammonium in the cytosol. Hydroxymethylbilane synthase (EC 2.5.1.61, 4.3.1.8), no gene assigned. Rhea 13185, 13186; KEGG R00084; MetaNetX MNXR100658.
- Hydroxymethylbilane => H2O + Uroporphyrinogen III in the cytosol. Uroporphyrinogen-III synthase (EC 4.2.1.75), encoded by CLOINNGCF_964240515_01300. Rhea 18965, 18966; KEGG R03165; MetaNetX MNXR105139.
- 2 S-Adenosyl-L-methionine + Uroporphyrinogen III => 2 S-Adenosyl-L-homocysteine + Dihydrosirohydrochlorin + H+ in the cytosol. Uroporphyrinogen methyltransferase (EC 2.1.1.107), encoded by CLOINNGCF_964240515_01285 or CLOINNGCF_964240515_01300. Rhea 32459, 32460; KEGG R03194; MetaNetX MNXR105137.
- Dihydrosirohydrochlorin + Nicotinamide adenine dinucleotide => H+ + Nicotinamide adenine dinucleotide - reduced + Sirohydrochlorin in the cytosol. Sirohydrochlorin dehydrogenase (NAD) (EC 1.3.1.76), encoded by CLOINNGCF_964240515_01285. Rhea 15613, 15614; KEGG R03947; MetaNetX MNXR104373.
- Fe2+ + Sirohydrochlorin => 3 H+ + Siroheme in the cytosol. Sirohydrochlorin ferrochelatase (EC 4.99.1.4), encoded by CLOINNGCF_964240515_01285. Rhea 24360, 24361; KEGG R02864; MetaNetX MNXR104375.
- 4 H+ + Uroporphyrinogen III => 4 CO2 + Coproporphyrinogen III in the cytosol. Uroporphyrinogen decarboxylase (uroporphyrinogen III) (EC 4.1.1.37), encoded by CLOINNGCF_964240515_03545. Rhea 19865, 19866; KEGG R03197; MetaNetX MNXR105140.
- Coproporphyrinogen III + 2 H+ + O2 => 2 CO2 + 2 H2O + Protoporphyrinogen IX in the cytosol. Coproporphyrinogen oxidase (O2 required) (EC 1.3.3.3), encoded by CLOINNGCF_964240515_00750. Rhea 18257, 18258; KEGG R03220; MetaNetX MNXR96880.
- 1.5 O2 + Protoporphyrinogen IX => 3 H2O + Protoporphyrin in the cytosol. Protoporphyrinogen oxidase (aerobic) (EC 1.3.3.4), encoded by CLOINNGCF_964240515_16600 or CLOINNGCF_964240515_18595. MetaNetX MNXR103128.
- Fe2+ + Protoporphyrin => 2 H+ + Protoheme in the cytosol. Ferrochelatase (EC 4.99.1.1), no gene assigned. Rhea 22584, 22585; KEGG R00310; MetaNetX MNXR99471.
- 3 Fumarate + Protoporphyrinogen IX => Protoporphyrin + 3 Succinate in the cytosol. Protoporphyrinogen oxidase (anaerobic) (EC 1.3.3.4), encoded by CLOINNGCF_964240515_18595. MetaNetX MNXR103130.
- 2 S-Adenosyl-L-methionine + Coproporphyrinogen III => 2 CO2 + 2 5'-Deoxyadenosine + 2 L-Methionine + Protoporphyrinogen IX in the cytosol. Oxygen Independent coproporphyrinogen-III oxidase (EC 1.3.98.3, 1.3.99.22), encoded by CLOINNGCF_964240515_00750. Rhea 15425, 15426; KEGG R06895; MetaNetX MNXR96881.
- 5'-Deoxyadenosine + H2O => 5'-deoxyribose + Adenine in the cytosol. 5'-deoxyadenosine nuclosidase, encoded by CLOINNGCF_964240515_01135. Rhea 29859, 29860; MetaNetX MNXR95069.
- L-Glutamate + 2-Oxo-3-hydroxy-4-phosphobutanoate <=> 2-Oxoglutarate + O-Phospho-4-hydroxy-L-threonine in the cytosol. O-Phospho-4-hydroxy-L-threonine:2-oxoglutarate aminotransferase (EC 2.6.1.52), encoded by CLOINNGCF_964240515_06540. Rhea 16573, 16574; KEGG R05085; MetaNetX MNXR102169.
- 2-Oxoglutarate + H+ + Thiamine diphosphate => CO2 + Succinate semialdehyde-thiamin diphosphate anion in the cytosol. 2-oxoglutarate decarboxylase (EC 4.1.1.71), no gene assigned. MetaNetX MNXR102244.
- Isochorismate + Succinate semialdehyde-thiamin diphosphate anion => 2-Succinyl-6-hydroxy-2,4-cyclohexadiene-1-carboxylate + Pyruvate + Thiamine diphosphate in the cytosol. 2-succinyl-6-hydroxy-2,4-cyclohexadiene 1-carboxylate synthase, no gene assigned. MetaNetX MNXR134497.
- 2 H2O + Thiamine diphosphate => H+ + 2 Phosphate + Thiamin in the cytosol. Acidphosphatase (EC 3.1.3.2), encoded by CLOINNGCF_964240515_05060. MetaNetX MNXR138860.
- H2O + O-Phospho-4-hydroxy-L-threonine => 4-Hydroxy-L-threonine + Phosphate in the cytosol. 4-Hydroxy-L-threonine synthase (EC 4.2.3.1), encoded by CLOINNGCF_964240515_09450. Rhea 30659, 30660; KEGG R05086; MetaNetX MNXR95024.
- 4-Hydroxy-L-threonine + ATP => ADP + H+ + O-Phospho-4-hydroxy-L-threonine in the cytosol. 4-Hydroxy-L-threonine kinase (EC 2.7.1), no gene assigned. Rhea 28787, 28788; MetaNetX MNXR95023.
- Glyceraldehyde 3-phosphate + L-Glutamine + D-Ribulose 5-phosphate <=> L-Glutamate + 3 H2O + H+ + Phosphate + Pyridoxal 5'-phosphate in the cytosol. Pyridoxal 5-phosphate synthase (EC 4.3.3.6), no gene assigned. KEGG R07456; MetaNetX MNXR103369.
- 2-Demethylmenaquinone 8 + S-Adenosyl-L-methionine => S-Adenosyl-L-homocysteine + H+ + Menaquinone 8 in the cytosol. S-adenosylmethione:2-demethylmenaquinone methyltransferase, encoded by CLOINNGCF_964240515_14875. MetaNetX MNXR95823.
- L-Aspartate + Fumarate => H+ + Iminoaspartate + Succinate in the cytosol. L-aspartate oxidase (EC 1.5.99), encoded by CLOINNGCF_964240515_20840. Rhea 30043, 30044; MetaNetX MNXR96093.
- Dihydroxyacetone phosphate + Iminoaspartate => 2 H2O + Phosphate + Quinolinate in the cytosol. Quinolinate synthase (EC 2.5.1.72), encoded by CLOINNGCF_964240515_20845. Rhea 25888, 25889; KEGG R04292; MetaNetX MNXR103400.
- 2 H+ + 5-Phospho-alpha-D-ribose 1-diphosphate + Quinolinate => CO2 + Nicotinate D-ribonucleotide + Diphosphate in the cytosol. Nicotinate-nucleotide diphosphorylase (carboxylating) (EC 2.4.2.19), encoded by CLOINNGCF_964240515_20835. Rhea 12733, 12734; KEGG R03348; MetaNetX MNXR101980.
- D-Ribulose 5-phosphate => 3,4-dihydroxy-2-butanone 4-phosphate + Formate in the cytosol. 3,4-Dihydroxy-2-butanone-4-phosphate synthase (EC 4.1.99.12), encoded by CLOINNGCF_964240515_02110. KEGG R07281; MetaNetX MNXR97178.
- 4-(1-D-Ribitylamino)-5-aminouracil + 3,4-dihydroxy-2-butanone 4-phosphate => 6,7-Dimethyl-8-(1-D-ribityl)lumazine + 2 H2O + Phosphate in the cytosol. Riboflavin synthase (EC 2.5.1.78, 2.5.1.9), encoded by CLOINNGCF_964240515_02105 or CLOINNGCF_964240515_02115. KEGG R04457; MetaNetX MNXR97501.
- 2 6,7-Dimethyl-8-(1-D-ribityl)lumazine => 4-(1-D-Ribitylamino)-5-aminouracil + Riboflavin C17H20N4O6 in the cytosol. Riboflavin synthase (EC 2.5.1.9), encoded by CLOINNGCF_964240515_02105. Rhea 20772, 20773; KEGG R00066; MetaNetX MNXR103430.
- ATP + Riboflavin C17H20N4O6 => ADP + FMN C17H19N4O9P + H+ in the cytosol. Riboflavin kinase (EC 2.7.1.26), encoded by CLOINNGCF_964240515_00400. Rhea 14357, 14358; KEGG R00549; MetaNetX MNXR103429.
- ATP + FMN C17H19N4O9P + H+ => Flavin adenine dinucleotide oxidized + Diphosphate in the cytosol. FMN adenylyltransferase (EC 2.7.7.2), encoded by CLOINNGCF_964240515_00400. Rhea 17237, 17238; KEGG R00161; MetaNetX MNXR95501.
- FMN C17H19N4O9P + H+ + Nicotinamide adenine dinucleotide phosphate - reduced => Reduced FMN + Nicotinamide adenine dinucleotide phosphate in the cytosol. FMN reductase (EC 1.5.1.-, 1.5.1.38, 1.5.1.39), encoded by CLOINNGCF_964240515_17140 or CLOINNGCF_964240515_17265. Rhea 21624, 21625; KEGG R05706; MetaNetX MNXR99597.
- 2-Dehydropantoate + H+ + Nicotinamide adenine dinucleotide phosphate - reduced => Nicotinamide adenine dinucleotide phosphate + (R)-Pantoate in the cytosol. 2-dehydropantoate 2-reductase (EC 1.1.1.169), encoded by CLOINNGCF_964240515_14560 or CLOINNGCF_964240515_14840. Rhea 16233, 16234; KEGG R02472; MetaNetX MNXR97779.
- Beta-Alanine + ATP + (R)-Pantoate => AMP + H+ + (R)-Pantothenate + Diphosphate in the cytosol. Pantothenate synthase (EC 6.3.2.1), no gene assigned. Rhea 10912, 10913; KEGG R02473; MetaNetX MNXR102345.
- ATP + (R)-Pantothenate => D-4'-Phosphopantothenate + ADP + H+ in the cytosol. Pantothenate kinase (EC 2.7.1.33), encoded by CLOINNGCF_964240515_12665 or CLOINNGCF_964240515_15240. Rhea 16373, 16374; KEGG R03018; MetaNetX MNXR103050.
- D-4'-Phosphopantothenate + CTP + L-Cysteine => N-((R)-4-Phosphopantothenoyl)-L-cysteine + CMP + H+ + Diphosphate in the cytosol. Phosphopantothenate-cysteine ligase (EC 6.3.2.5), encoded by CLOINNGCF_964240515_15245. Rhea 19397, 19398; KEGG R04231; MetaNetX MNXR103119.
- N-((R)-4-Phosphopantothenoyl)-L-cysteine + H+ => CO2 + Pantetheine 4'-phosphate in the cytosol. Phosphopantothenoylcysteine decarboxylase (EC 4.1.1.36), encoded by CLOINNGCF_964240515_15245. Rhea 16793, 16794; KEGG R03269; MetaNetX MNXR103098.
- ATP + H+ + Pantetheine 4'-phosphate => Dephospho-CoA + Diphosphate in the cytosol. Pantetheine-phosphate adenylyltransferase (EC 2.7.7.3), encoded by CLOINNGCF_964240515_01405. Rhea 19801, 19802; KEGG R03035; MetaNetX MNXR95892.
- ATP + Dephospho-CoA => ADP + Coenzyme A + H+ in the cytosol. Dephospho-CoA kinase (EC 2.7.1.24), encoded by CLOINNGCF_964240515_19910. Rhea 18245, 18246; KEGG R00130; MetaNetX MNXR97762.
- D-Erythrose 4-phosphate + H2O + Nicotinamide adenine dinucleotide <=> 4-Phospho-D-erythronate + 2 H+ + Nicotinamide adenine dinucleotide - reduced in the cytosol. Erythrose 4-phosphate dehydrogenase (EC 1.2.1.72), no gene assigned. Rhea 12056, 12057; KEGG R01825; MetaNetX MNXR97842.
- 4-Phospho-D-erythronate + Nicotinamide adenine dinucleotide <=> H+ + Nicotinamide adenine dinucleotide - reduced + 2-Oxo-3-hydroxy-4-phosphobutanoate in the cytosol. Erythronate 4-phosphate (4per) dehydrogenase (EC 1.1.1.290), encoded by CLOINNGCF_964240515_21410. Rhea 18829, 18830; KEGG R04210; MetaNetX MNXR102495.
- ATP + GDP => AMP + H+ + Guanosine 3',5'-bis(diphosphate) in the cytosol. GDP diphosphokinase (EC 2.7.6.5), encoded by CLOINNGCF_964240515_12095. Rhea 28098, 28099; MetaNetX MNXR100088.
- H2O + Guanosine 3',5'-bis(diphosphate) => GDP + Diphosphate in the cytosol. Guanosine-3',5'-bis(diphosphate) 3'-diphosphatase (EC 3.1.7.2), encoded by CLOINNGCF_964240515_12095. Rhea 14253, 14254; KEGG R00336; MetaNetX MNXR103109.
- GTP + H2O => 2-Amino-4-hydroxy-6-(erythro-1,2,3-trihydroxypropyl)dihydropteridine triphosphate + Formate + H+ in the cytosol. GTP cyclohydrolase I (EC 3.5.4.16), no gene assigned. Rhea 17473, 17474; KEGG R00424; MetaNetX MNXR100453.
- 2-Amino-4-hydroxy-6-(erythro-1,2,3-trihydroxypropyl)dihydropteridine triphosphate + H2O => Dihydroneopterin monophosphate + H+ + Diphosphate in the cytosol. Dihydroneopterin triphosphate pyrophosphatase (EC 3.6.1.67), encoded by CLOINNGCF_964240515_01915 or CLOINNGCF_964240515_03295. Rhea 25302, 25303; KEGG R04638; MetaNetX MNXR97680.
- Dihydroneopterin monophosphate + H2O => Dihydroneopterin + Phosphate in the cytosol. Dihydroneopterin monophosphate dephosphorylase (EC 3.6.1.-), encoded by CLOINNGCF_964240515_01915 or CLOINNGCF_964240515_03295. Rhea 25306, 25307; KEGG R04621; MetaNetX MNXR126238.
- GTP + 3 H2O => 2,5-Diamino-6-(ribosylamino)-4-(3H)-pyrimidinone 5'-phosphate + Formate + 2 H+ + Diphosphate in the cytosol. GTP cyclohydrolase II (25drapp) (EC 3.5.4.25), encoded by CLOINNGCF_964240515_02110. Rhea 23704, 23705; KEGG R00425; MetaNetX MNXR100455.
- 2,5-Diamino-6-(ribosylamino)-4-(3H)-pyrimidinone 5'-phosphate + H2O + H+ => 5-Amino-6-(5'-phosphoribosylamino)uracil + Ammonium in the cytosol. Diaminohydroxyphosphoribosylaminopryrimidine deaminase (25drapp) (EC 3.5.4.26), encoded by CLOINNGCF_964240515_05485. Rhea 21868, 21869; KEGG R03459; MetaNetX MNXR97435.
- 5-Amino-6-(5'-phosphoribosylamino)uracil + H+ + Nicotinamide adenine dinucleotide phosphate - reduced => 5-Amino-6-(5'-phosphoribitylamino)uracil + Nicotinamide adenine dinucleotide phosphate in the cytosol. 5-amino-6-(5-phosphoribosylamino)uracil reductase (EC 1.1.1.193), encoded by CLOINNGCF_964240515_02120 or CLOINNGCF_964240515_05485. Rhea 17845, 17846; KEGG R03458; MetaNetX MNXR95898.
- 5-Amino-6-(5'-phosphoribitylamino)uracil + H2O => 4-(1-D-Ribitylamino)-5-aminouracil + Phosphate in the cytosol. Pyrimidine phosphatase (EC 3.1.3.-, 3.1.3.104), encoded by CLOINNGCF_964240515_09665. Rhea 25197, 25198; KEGG R07280; MetaNetX MNXR96145.
- ATP + GTP => AMP + Guanosine 3'-diphosphate 5'-triphosphate + H+ in the cytosol. GTP diphosphokinase (EC 2.7.6.5), encoded by CLOINNGCF_964240515_00395 or CLOINNGCF_964240515_12095. Rhea 22088, 22089; KEGG R00429; MetaNetX MNXR100457.
- Guanosine 3'-diphosphate 5'-triphosphate + H2O => H+ + Phosphate + Guanosine 3',5'-bis(diphosphate) in the cytosol. Guanosine-5'-triphosphate,3'-diphosphate diphosphatase (EC 3.6.1.11, 3.6.1.40), no gene assigned. Rhea 13073, 13074; KEGG R03409; MetaNetX MNXR100099.
- Chorismate <=> Isochorismate in the cytosol. Isochorismate synthase (EC 5.4.4.2), no gene assigned. Rhea 18985, 18986; KEGG R01717; MetaNetX MNXR100784.
- H2O + Isochorismate => 2,3-Dihydro-2,3-dihydroxybenzoate + Pyruvate in the cytosol. Isochorismatase (EC 3.3.2.1), encoded by CLOINNGCF_964240515_08135 or CLOINNGCF_964240515_09580 or CLOINNGCF_964240515_16140. Rhea 11112, 11113; KEGG R03037; MetaNetX MNXR100785.
- 2,3-Dihydro-2,3-dihydroxybenzoate + Nicotinamide adenine dinucleotide <=> 2,3-Dihydroxybenzoate + H+ + Nicotinamide adenine dinucleotide - reduced in the cytosol. 2,3-dihydro-2,3-dihydroxybenzoate dehydrogenase (EC 1.3.1.28), encoded by CLOINNGCF_964240515_15330. Rhea 23824, 23825; KEGG R01505; MetaNetX MNXR97368.
- ATP + L-Threonine => ADP + H+ + L-Threonine O-3-phosphate in the cytosol. L threonine kinase (EC 2.7.1.177), encoded by CLOINNGCF_964240515_07800 or CLOINNGCF_964240515_07925. Rhea 33707, 33708; KEGG R06531; MetaNetX MNXR101251.
- H2O + Nicotinamide adenine dinucleotide => AMP + 2 H+ + NMN in the cytosol. NAD diphosphatase (EC 3.6.1.22, 3.6.1.9), encoded by CLOINNGCF_964240515_03680. Rhea 11800, 11801; KEGG R00103; MetaNetX MNXR101861.
- ATP + H+ + NMN => Nicotinamide adenine dinucleotide + Diphosphate in the cytosol. Nicotinamide-nucleotide adenylyltransferase (EC 2.7.7.1, 2.7.7.18), encoded by CLOINNGCF_964240515_01150. Rhea 21360, 21361; KEGG R00137; MetaNetX MNXR95841.
- ATP + Nicotinamide adenine dinucleotide => ADP + H+ + Nicotinamide adenine dinucleotide phosphate in the cytosol. NAD kinase (EC 2.7.1.23), encoded by CLOINNGCF_964240515_13240. Rhea 18629, 18630; KEGG R00104; MetaNetX MNXR101882.
- ATP + Deamino-NAD+ + Ammonium => AMP + H+ + Nicotinamide adenine dinucleotide + Diphosphate in the cytosol. NAD synthase (nh3) (EC 6.3.1.5, 6.3.5.1), encoded by CLOINNGCF_964240515_05515. Rhea 21188, 21189; KEGG R00189; MetaNetX MNXR101897.
- O-Succinylbenzoyl-CoA => Coenzyme A + 1,4-Dihydroxy-2-naphthoate in the cytosol. Naphthoate synthase (EC 4.1.3.36), encoded by CLOINNGCF_964240515_18150. Rhea 15525, 15526; KEGG R04150; MetaNetX MNXR102012.
- 2-Methyl-4-amino-5-hydroxymethylpyrimidine diphosphate + H2O => 4-Amino-2-methyl-5-phosphomethylpyrimidine + H+ + Phosphate in the cytosol. 2-Methyl-4-amino-5-hydroxymethylpyrimidine diphosphatase, encoded by CLOINNGCF_964240515_09670 or CLOINNGCF_964240515_19250. MetaNetX MNXR142616.
- 4-Amino-2-methyl-5-phosphomethylpyrimidine + ATP => 2-Methyl-4-amino-5-hydroxymethylpyrimidine diphosphate + ADP in the cytosol. Phosphomethylpyrimidine kinase (EC 2.7.4.7), encoded by CLOINNGCF_964240515_06830 or CLOINNGCF_964240515_19425. MetaNetX MNXR143305.

Genes: CLOINNGCF_964240515_09670, CLOINNGCF_964240515_19250, CLOINNGCF_964240515_09450, CLOINNGCF_964240515_01135, CLOINNGCF_964240515_12290, CLOINNGCF_964240515_06985, CLOINNGCF_964240515_14875, CLOINNGCF_964240515_02120, CLOINNGCF_964240515_05485, CLOINNGCF_964240515_20840, CLOINNGCF_964240515_13725, CLOINNGCF_964240515_00750, CLOINNGCF_964240515_02110, CLOINNGCF_964240515_15330, CLOINNGCF_964240515_00630, CLOINNGCF_964240515_19870, CLOINNGCF_964240515_20100, CLOINNGCF_964240515_03350, CLOINNGCF_964240515_00360, CLOINNGCF_964240515_00105, CLOINNGCF_964240515_00735, CLOINNGCF_964240515_01915, CLOINNGCF_964240515_03295, CLOINNGCF_964240515_19910, CLOINNGCF_964240515_14560, CLOINNGCF_964240515_14840, CLOINNGCF_964240515_00815, CLOINNGCF_964240515_00355, CLOINNGCF_964240515_00400, CLOINNGCF_964240515_17140, CLOINNGCF_964240515_17265, CLOINNGCF_964240515_01290, CLOINNGCF_964240515_12095, CLOINNGCF_964240515_01310, CLOINNGCF_964240515_06380, CLOINNGCF_964240515_00395, CLOINNGCF_964240515_08135, CLOINNGCF_964240515_09580, CLOINNGCF_964240515_16140, CLOINNGCF_964240515_19440, CLOINNGCF_964240515_07800, CLOINNGCF_964240515_07925, CLOINNGCF_964240515_00125, CLOINNGCF_964240515_12740, CLOINNGCF_964240515_19305, CLOINNGCF_964240515_03680, CLOINNGCF_964240515_13240, CLOINNGCF_964240515_05515, CLOINNGCF_964240515_01150, CLOINNGCF_964240515_20835, CLOINNGCF_964240515_18150, CLOINNGCF_964240515_06540, CLOINNGCF_964240515_21410, CLOINNGCF_964240515_09665, CLOINNGCF_964240515_06830, CLOINNGCF_964240515_19425, CLOINNGCF_964240515_12665, CLOINNGCF_964240515_15240, CLOINNGCF_964240515_01295, CLOINNGCF_964240515_15245, CLOINNGCF_964240515_16600, CLOINNGCF_964240515_18595, CLOINNGCF_964240515_01405, CLOINNGCF_964240515_20845, CLOINNGCF_964240515_02105, CLOINNGCF_964240515_02115, CLOINNGCF_964240515_01285, CLOINNGCF_964240515_05060, CLOINNGCF_964240515_00825, CLOINNGCF_964240515_01300, CLOINNGCF_964240515_03545